KBase model GCF_000012905.2: Glutathione metabolism
Organism: Cereibacter sphaeroides 2.4.1
6 reactions and 11 genes.
The model file names no subsystems; reactions are grouped by the subsystem or pathway that their identifiers have in BiGG, VMH, KEGG or MetaCyc, so a group may be only a fragment of its pathway.

1. gamma-L-Glutamyl-L-cysteine:glycine ligase (ADP-forming) (rxn00351_c0), EC 6.3.2.3
   ATP + Glycine + gamma-Glutamylcysteine -> ADP + Phosphate + GSH + H+  (cytosol)
   Genes: RSP_1815

2. Glutathione:hydrogen-peroxide oxidoreductase (rxn00205_c0), EC 1.11.1.9
   H2O2 + 2 GSH -> 2 H2O + Oxidized glutathione  (cytosol)
   Genes: RSP_2389

3. glutathione:NADP+ oxidoreductase (rxn00086_c0), EC 1.6.4.2, 1.8.1.7
   NADP + 2 GSH <-> NADPH + H+ + Oxidized glutathione  (cytosol)
   Genes: RSP_0358

4. glutathione gamma-glutamylaminopeptidase (rxn00350_c0), EC 2.3.2.2, 3.4.19.13
   H2O + GSH <-> L-Glutamate + Cys-Gly  (cytosol)
   Genes: RSP_1499 and RSP_3272

5. L-Glutamate:L-cysteine gamma-ligase (ADP-forming) (rxn00646_c0), EC 6.3.2.2
   ATP + L-Glutamate + L-Cysteine -> ADP + Phosphate + H+ + gamma-Glutamylcysteine  (cytosol)
   Genes: RSP_1005

6. L-cysteinylglycine dipeptidase (rxn00650_c0), EC 3.4.11.1, 3.4.11.2, 3.4.11.23
   H2O + Cys-Gly <-> Glycine + L-Cysteine  (cytosol)
   Genes: RSP_0923 or RSP_2899 or RSP_3747 or RSP_1982 or RSP_1379

Genes: RSP_1815, RSP_1005, RSP_0923, RSP_2899, RSP_3747, RSP_1982, RSP_1379, RSP_2389, RSP_1499, RSP_3272, RSP_0358